SRR9275250.asm1 (Gibbons-Lab/2021_microbiome_course_data): Lipid Metabolism
Organism: an organism or community that the file does not name
9 reactions and 6 genes.
The model file names no subsystems; reactions are grouped by the subsystem or pathway that their identifiers have in BiGG, VMH, KEGG or MetaCyc, so a group may be only a fragment of its pathway.

- Dihydroxyacetone phosphate + H2O → Dihydroxyacetone + Phosphate in the cytosol. Alkaline phosphatase, encoded by k141_17_7.
- Dihydrolipoamide + Isobutyryl-CoA ⇌ S-(2-Methylpropanoyl)-dihydrolipoamide + CoA + H+ in the cytosol. 2-methylpropanoyl-CoA enzyme N6-dihydrolipoyllysine, no gene assigned.
- 3-Methyl-2-oxobutanoate + Lipoamide → S-(2-Methylpropanoyl)-dihydrolipoamide + CO2 in the cytosol. BKDA2, encoded by k141_8_22 and k141_8_23.
- ATP + (R)-Glycerate → 3-Phospho-D-glycerate + ADP + H+ in the cytosol. Glycerate kinase, encoded by k141_28_23.
- Sn-Glycero-3-phosphocholine + H2O → Choline + Glycerol 3-phosphate + H+ in the extracellular space. Glycerophosphodiester phosphodiesterase (Glycerophosphocholine), encoded by k141_18_29.
- Glycerophosphoglycerol + H2O → Glycerol 3-phosphate + Glycerol + H+ in the extracellular space. Glycerophosphodiester phosphodiesterase (Glycerophosphoethanolamine), encoded by k141_18_29.
- Glycerophosphoserine + H2O → Glycerol 3-phosphate + H+ + L-Serine in the extracellular space. Glycerophosphodiester phosphodiesterase (Glycerophosphoserine), encoded by k141_18_29.
- Glycerophosphoglycerol [extracellular space] + H2O [cytosol] → Glycerol 3-phosphate [cytosol] + Glycerol [cytosol] + H+ [cytosol]. Glycerophosphodiester phosphodiesterase (Glycerophosphoglycerol), encoded by k141_18_29.
- H2O + NAD+ ⇌ AMP + NMN + 2 H+ in the cytosol. NAD diphosphatase, peroxisomal, encoded by k141_30_171.

Genes: k141_17_7, k141_8_22, k141_8_23, k141_28_23, k141_18_29, k141_30_171